Model Exported from COBRA Toolbox (Porthmeus/MeMoMe): (10) Glutamate and glutamine metabolism
Organism: an organism or community that the file does not name
3 reactions.

reaction | equation | compartment | EC | gene rule | PMID
L-Glutamate:NADP+ oxidoreductase (deaminating) | H+ + NADPH + NH3 + 2-Oxoglutarate => H2O + NADP + L-Glutamate | cytosol | 1.4.1.3, 1.4.1.4 | - | -
L-Glutamate:ammonia ligase (ADP-forming) | ATP + L-Glutamate + NH3 => H+ + ADP + Phosphate + L-Glutamine | cytosol | 6.3.1.2 | - | -
L-Glutamate:NADP+ oxidoreductase (transaminating) | H+ + NADPH + L-Glutamine + 2-Oxoglutarate => NADP + 2 L-Glutamate | cytosol | 1.4.1.13 | - | -